Pyruvate metabolism in Saccharomyces cerevisiae S288C
Subsystem of Model Exported from COBRA Toolbox (hongzhonglu/yeast_GEM_multi_omics_analysis), a genome-scale metabolic model of Saccharomyces cerevisiae S288C. It holds 16 reactions and 20 genes.

1. acetyl-CoA synthetase
   acetate + ATP + CoA => acetyl-CoA + AMP + diphosphate  (cytoplasm)
   Genes: ACS1 or ACS2

2. acetyl-CoA synthetase nuclear
   acetate + ATP + CoA => acetyl-CoA + AMP + diphosphate  (cytoplasm)
   Genes: ACS2

3. homocitrate synthase
   2-oxoglutarate + acetyl-CoA + H2O => CoA + H+ + homocitrate  (cytoplasm)
   Genes: LYS21 or LYS20
   Note: MetaNetX ID curated (PR #220)

4. aldehyde dehydrogenase (acetylaldehyde, NADP)
   acetaldehyde + H2O + NADP(+) => acetate + 2 H+ + NADPH  (cytoplasm)
   Genes: ALD5 or ALD4

5. acetyl-CoA synthetase
   acetate + ATP + CoA => acetyl-CoA + AMP + diphosphate  (cytoplasm)
   Genes: ACS1

6. acetyl-CoA hydrolase
   acetyl-CoA + H2O => acetate + CoA + H+  (cytoplasm)
   Genes: ACH1

7. succinyl-CoA:acetate CoA transferase
   acetate + succinyl-CoA <=> acetyl-CoA + succinate  (cytoplasm)
   Genes: ACH1

8. homocitrate synthase
   2-oxoglutarate + acetyl-CoA + H2O => CoA + H+ + homocitrate  (cytoplasm)
   Genes: LYS21 or LYS20
   Note: MetaNetX ID curated (PR #220)

9. hydroxyacylglutathione hydrolase
   (R)-S-lactoylglutathione + H2O => (R)-lactate + glutathione + H+  (cytoplasm)
   Genes: GLO4

10. malic enzyme (NADP)
   (S)-malate + NADP(+) => CO2 + NADPH + pyruvate  (cytoplasm)
   Genes: MAE1

11. (R)-2-hydroxyglutarate:pyruvate oxidoreductase
   pyruvate + 2-hydroxyglutarate => (R)-lactate + 2-oxoglutarate  (cytoplasm)
   Genes: DLD2 or DLD3

12. pyruvate carboxylase
   ATP + bicarbonate + pyruvate => ADP + H+ + oxaloacetate + phosphate  (cytoplasm)
   Genes: PYC2 or PYC1

13. (R)-lactate hydro-lyase
   (R)-lactate + H+ <=> H2O + methylglyoxal  (cytoplasm)
   Genes: HSP31 or SNO4 or HSP33 or HSP32
   Note: added after new annotation (PR #142)

14. L-lactaldehyde:NADP+ 1-oxidoreductase
   H+ + methylglyoxal + NADPH => (S)-lactaldehyde + NADP(+)  (cytoplasm)
   Genes: GRE3 or GRE2

15. lactaldehyde dehydrogenase
   (S)-lactaldehyde + H2O + NAD => (S)-lactate + 2 H+ + NADH  (cytoplasm)
   Genes: GRE2

16. lactoylglutathione lyase
   glutathione + methylglyoxal => (R)-S-lactoylglutathione  (cytoplasm)
   Genes: GLO1

Genes: ACH1, ACS1, ACS2, ALD5, ALD4, LYS21, LYS20, GLO4, GRE3, GRE2, GLO1, MAE1, PYC2, PYC1, HSP31, SNO4, HSP33, HSP32, DLD2, DLD3